A KEGG organism pathway
Organism: Brucella suis bv. 1 (Prokaryotes > Bacteria > Alphaproteobacteria > Brucella)
Projected from a reference pathway through KEGG orthologs, so not all of it need apply to this organism.

Reactions
1-Hydroxymethylnaphthalene => 1-Naphthaldehyde. 1-Hydroxymethylnaphthalene + NAD+ <=> 1-Naphthaldehyde + NADH + H+ (R06917, EC 1.1.1.1). Catalysed by alcohol dehydrogenase, propanol-preferring: BSS2_I0198, BSS2_I1033.
(2-Naphthyl)methanol => 2-Naphthaldehyde. (2-Naphthyl)methanol + NAD+ <=> 2-Naphthaldehyde + NADH + H+ (R06927, EC 1.1.1.1). Catalysed by alcohol dehydrogenase, propanol-preferring: BSS2_I0198, BSS2_I1033.

Name of this pathway: Naphthalene degradation - Brucella suis bv. 1
KEGG pathway bsf00626
Class: Metabolism > Xenobiotics biodegradation and metabolism
